A KEGG organism pathway
Organism: Streptococcus pneumoniae P1031 (serotype 1) (Prokaryotes > Bacteria > Bacilli > Streptococcus)
The steps and any description are KEGG's general ones. This genome's genes are matched to them by orthology.

## Reactions
* (R)-2-Methylmalate <=> 2-Methylmaleate. (R)-2-Methylmalate <=> 2-Methylmaleate + H2O (R03896, EC 4.2.1.35). Catalysed by 3-isopropylmalate/(R)-2-methylmalate dehydratase small subunit: SPP_1293.
* 2-Methylmaleate <=> D-erythro-3-Methylmalate. 2-Methylmaleate + H2O <=> D-erythro-3-Methylmalate (R03898, EC 4.2.1.35). Catalysed by 3-isopropylmalate/(R)-2-methylmalate dehydratase small subunit: SPP_1293.
* D-erythro-3-Methylmalate <=> 2-Oxobutanoate. 2-Oxobutanoate + CO2 + NADH + H+ <=> D-erythro-3-Methylmalate + NAD+ (R00994, EC 1.1.1.85). Catalysed by 3-isopropylmalate dehydrogenase: leuB (SPP_1295).
* Pyruvate => (S)-2-Acetolactate. (S)-2-Acetolactate + CO2 <=> 2 Pyruvate (R00226, EC 2.2.1.6). Catalysed by acetolactate synthase I/II/III large subunit: ilvB (SPP_0475); acetolactate synthase I/III small subunit: ilvN (SPP_0476).
* (S)-2-Acetolactate => (R)-Acetoin. (S)-2-Acetolactate <=> (R)-Acetoin + CO2 (R02948, EC 4.1.1.5). Catalysed by acetolactate decarboxylase: budA (SPP_1411).

This pathway is C5-Branched dibasic acid metabolism - Streptococcus pneumoniae P1031 (serotype 1).
KEGG pathway spp00660
Class: Metabolism > Carbohydrate metabolism
